# Cardiolipin Biosynthesis CL(15:0/a-15:0/18:0/i-22:0) (SMP0662889)

Organism: Rattus norvegicus
Category: Metabolite Pathway / Metabolic
Propagated by homology from SMP0222375

## Summary
Cardiolipin (CL) is an important component of the inner mitochondrial membrane where it constitutes about 20% of the total lipid composition. It is essential for the optimal function of numerous enzymes that are involved in mitochondrial energy metabolism (Wikipedia). Cardiolipin biosynthesis occurs mainly in the mitochondria, but there also exists an alternative synthesis route for CDP-diacylglycerol that takes place in the endoplasmic reticulum. This second route may supplement this pathway. All membrane-localized enzymes are coloured dark green in the image. First, dihydroxyacetone phosphate (or glycerone phosphate) from glycolysis is used by the cytosolic enzyme glycerol-3-phosphate dehydrogenase [NAD(+)] to synthesize sn-glycerol 3-phosphate. Second, the mitochondrial outer membrane enzyme glycerol-3-phosphate acyltransferase esterifies an acyl-group to the sn-1 position of sn-glycerol 3-phosphate to form 1-acyl-sn-glycerol 3-phosphate (lysophosphatidic acid or LPA). Third, the enzyme 1-acyl-sn-glycerol-3-phosphate acyltransferase converts LPA into phosphatidic acid (PA or 1,2-diacyl-sn-glycerol 3-phosphate) by esterifying an acyl-group to the sn-2 position of the glycerol backbone. PA is then transferred to the inner mitochondrial membrane to continue cardiolipin synthesis. Fourth, magnesium-dependent phosphatidate cytidylyltransferase catalyzes the conversion of PA into CDP-diacylglycerol. Fifth, CDP-diacylglycerol--glycerol-3-phosphate 3-phosphatidyltransferase synthesizes phosphatidylglycerophosphate (PGP). Sixth, phosphatidylglycerophosphatase and protein-tyrosine phosphatase dephosphorylates PGP to form phosphatidylglycerol (PG). Last, cardiolipin synthase catalyzes the synthesis of cardiolipin by transferring a phosphatidyl group from a second CDP-diacylglycerol to PG. It requires a divalent metal cation cofactor.

## References
PMID 15057822, PMID 22673903, PMID 15489334, PMID 15632090